One subsystem of Lactobacillus helveticus strain LMG 22464 (Tjmoutinho/Lactobacillus), a genome-scale metabolic model of Lactobacillus helveticus: 24 reactions and 2 genes.
The model file names no subsystems; reactions are grouped by the subsystem or pathway that their identifiers have in BiGG, VMH, KEGG or MetaCyc, so a group may be only a fragment of its pathway.

1. L-Glutamate:tRNA(Glu) ligase (AMP-forming), EC 6.1.1.17, 6.1.1.24
   ATP + L-Glutamate + tRNA-Glu → PPi + AMP + H+ + L-Glutamyl-tRNA-Glu  (cytosol)
   Genes: 1587__SBML_DOT SBML_DOT__peg_._597

2. protoheme ferro-lyase (protoporphyrin-forming), EC 4.99.1.1
   Heme + 2 H+ → Protoporphyrin + Fe2+  (cytosol)

3. Protoporphyrinogen-IX:oxygen oxidoreductase, EC 1.3.3.4
   6 H2O + 2 Protoporphyrin → 3 O2 + 2 ProtoporphyrinogenIX  (cytosol)

4. Coproporphyrinogen:oxygen oxidoreductase(decarboxylating), EC 1.3.3.3
   2 H2O + 2 CO2 + ProtoporphyrinogenIX → O2 + 2 H+ + CoproporphyrinogenIII  (cytosol)

5. Uroporphyrinogen-III carboxy-lyase, EC 4.1.1.37
   4 CO2 + CoproporphyrinogenIII → 4 H+ + UroporphyrinogenIII  (cytosol)

6. S-Adenosyl-L-methionine:uroporphyrin-III C-methyltransferase, EC 2.1.1.107
   2 S-Adenosyl-L-methionine + UroporphyrinogenIII → 2 S-Adenosyl-homocysteine + H+ + Precorrin 2  (cytosol)

7. precorrin-3B C17-methyltransferase, EC 2.1.1.131
   S-Adenosyl-homocysteine + Cobalt-precorrin 4 → S-Adenosyl-L-methionine + Cobalt-precorrin 3  (cytosol)

8. cobalt-precorrin-4 methyltransferase, EC 2.1.1.133
   S-Adenosyl-homocysteine + H+ + Cobalt-precorrin 5 → S-Adenosyl-L-methionine + Cobalt-precorrin 4  (cytosol)

9. S-Adenosyl-L-methionine:uroporphyrin-III C-methyltransferase, EC 1.3.1.76
   NAD + Precorrin 2 → NADH + 2 H+ + Sirohydrochlorin  (cytosol)

10. S-Adenosyl-L-methionine:uroporphyrin-III C-methyltransferase, EC 4.99.1.4
   Sirohydrochlorin + Fe2+ → 2 H+ + Siroheme  (cytosol)

11. Nicotinate-nucleotide:dimethylbenzimidazole phospho-D-ribosyltransferase, EC 2.4.2.21
   Nicotinate ribonucleotide + Dimethylbenzimidazole → H+ + Niacin + alpha-Ribazole 5'-phosphate  (cytosol)

12. alpha-ribazole 5-phosphate phosphatase, EC 3.1.3.73
   H2O + alpha-Ribazole 5'-phosphate → Phosphate + alpha-Ribazole  (cytosol)

13. Adenosylcobalamin 5'-phosphate synthase, EC 2.7.8.26
   alpha-Ribazole + Adenosylcobinamide-GDP → H+ + GMP + Calomide  (cytosol)

14. precorrin-6A reductase, EC 1.3.1.54
   NADP + Cobalt-precorrin 6B → NADPH + H+ + Cobalt-precorrin 6  (cytosol)

15. cobyrinate:L-glutamine amido-ligase (ADP-forming), EC 6.3.5.11
   2 ADP + 2 Phosphate + 2 L-Glutamate + 2 H+ + Cob(II)yrinate diamide → 2 H2O + 2 ATP + 2 L-Glutamine + Cobyrinate  (cytosol)

16. precorrin-8X methylmutase, EC 5.4.1.2, 5.4.99.60
   Cobyrinate → 2 H+ + Cobalt-precorrin 8  (cytosol)

17. ATP:cobinamide Cobeta-adenosyltransferase, EC 2.5.1.17
   ATP + H+ + Cobinamide → Triphosphate + Adenosyl cobinamide  (cytosol)

18. ATP:cob(I)yrinic acid-a,c-diamide Cobeta-adenosyltransferase, EC 2.5.1.17
   Triphosphate + Adenosyl cobyrinate diamide → ATP + H+ + Cob(I)yrinate diamide  (cytosol)

19. Adenosyl cobinamide kinase, EC 2.7.1.156
   ATP + Adenosyl cobinamide → ADP + H+ + Adenosyl cobinamide phosphate  (cytosol)

20. Adenosyl cobinamide phosphate guanyltransferase, EC 2.7.7.62
   GTP + Adenosyl cobinamide phosphate → PPi + H+ + Adenosylcobinamide-GDP  (cytosol)

21. adenosylcobyric acid:(R)-1-aminopropan-2-ol ligase (ADP-forming), EC 6.3.1.10
   ADP + Phosphate + H+ + Adenosyl cobinamide → ATP + 1-Aminopropan-2-ol + Adenosylcobyric acid  (cytosol)

22. adenosylcobyric acid synthase (glutamine-hydrolysing), EC 6.3.5.10
   4 ADP + 4 Phosphate + 4 L-Glutamate + 4 H+ + Adenosylcobyric acid → 4 H2O + 4 ATP + 4 L-Glutamine + Adenosyl cobyrinate diamide  (cytosol)

23. sirohydrochlorin cobalt-lyase, EC 4.99.1.3
   2 H+ + Cobalt-precorrin 2 → Co2+ + Sirohydrochlorin  (cytosol)

24. Fe(II):oxygen oxidoreductase, EC 1.16.3.1
   2 H2O + 4 fe3 → O2 + 4 H+ + 4 Fe2+  (cytosol)

Genes: 1587__SBML_DOT, SBML_DOT__peg_._597

Subsystem: Porphyrin and chlorophyll metabolism